One subsystem of SRR9206496.asm1 (Gibbons-Lab/2021_microbiome_course_data), a genome-scale metabolic model of an organism or community that the file does not name: 27 reactions and 19 genes.
The model file names no subsystems; reactions are grouped by the subsystem or pathway that their identifiers have in BiGG, VMH, KEGG or MetaCyc, so a group may be only a fragment of its pathway.

1. Acireductone dioxygenase, EC 1.13.11.54
   1,2-Dihydroxy-5-(methylthio)pent-1-en-3-one + O2 => 4-Methylthio-2-oxobutanoate + Formate + H+  (cytosol)

2. Methionine transaminase, EC 2.6.1.5, 2.6.1.57
   4-Methylthio-2-oxobutanoate + L-Glutamate <=> 2-Oxoglutarate + H+ + L-Methionine  (cytosol)
   Genes: k141_56_101 or k141_73_11

3. Methionine adenosyltransferase, EC 2.5.1.6
   ATP + H2O + L-Methionine => S-Adenosyl-L-methionine + Phosphate + Diphosphate  (cytosol)
   Genes: k141_70_50

4. Cytosine 5 methyltransferase, EC 2.1.1.37
   S-Adenosyl-L-methionine + Cytosine <=> 5-Methylcytosine + S-Adenosyl-L-homocysteine + H+  (cytosol)

5. S-adenosylhomocysteine nucleosidase, EC 3.2.2.9
   S-Adenosyl-L-homocysteine + H2O => Adenine + S-Ribosyl-L-homocysteine  (cytosol)
   Genes: k141_78_11

6. Adenosylhomocysteinase, EC 3.3.1.1
   S-Adenosyl-L-homocysteine + H2O <=> Adenosine + L-Homocysteine  (cytosol)
   Genes: k141_121_38

7. Cystathionine beta synthase, EC 4.2.1.22
   L-Homocysteine + L-Serine => L-Cystathionine + H2O  (cytosol)
   Genes: k141_15_7 or k141_41_11

8. Cystathionine g lyase, EC 4.4.1.1
   L-Cystathionine + H2O => 2-Oxobutanoate + L-Cysteine + Ammonium  (cytosol)
   Genes: k141_47_22 or k141_69_29

9. Metb1 (rev), EC 2.5.1.48
   O Acetyl L homoserine + L-Cysteine <=> Acetate + L-Cystathionine + H+  (cytosol)
   Genes: k141_47_22

10. HCYSS2
   Acetate + H+ + L-Homocysteine + Sulfite + Oxidized thioredoxin => O Acetyl L homoserine + Reduced thioredoxin + Thiosulfate  (cytosol)
   Genes: k141_47_22

11. O acetylhomoserine  thiol  lyase, EC 2.5.1.49
   O Acetyl L homoserine + Methanethiol => Acetate + H+ + L-Methionine  (cytosol)
   Genes: k141_47_22 or (k141_41_11 and k141_69_29)

12. Methionine g lyase, EC 4.4.1.11
   H2O + L-Methionine => 2-Oxobutanoate + Methanethiol + Ammonium  (cytosol)
   Genes: k141_47_22

13. Methionine oxidation (spontaneous)
   Hydrogen peroxide + L-Methionine => H2O + L-Methionine Sulfoxide  (cytosol)
   Genes: none (spontaneous)

14. L-methionine-S-oxide reductase, EC 1.8.4.13, 1.8.4.14
   L-Methionine Sulfoxide + Reduced thioredoxin => H2O + L-Methionine + Oxidized thioredoxin  (cytosol)
   Genes: k141_40_13 or k141_47_130 or (k141_126_45 and k141_40_13) or (k141_126_45 and k141_41_52) or (k141_40_13 and k141_47_130) or (k141_41_52 and k141_47_130)

15. Methionine oxidation 2 (spontaneous)
   Hydrogen peroxide + L-Methionine => H2O + L-methionine-R-sulfoxide  (cytosol)
   Genes: none (spontaneous)

16. L-methionine-R-sulfoxide reductase, EC 1.8.4.14
   L-methionine-R-sulfoxide + Reduced thioredoxin => H2O + L-Methionine + Oxidized thioredoxin  (cytosol)
   Genes: k141_40_13 or k141_47_130 or (k141_126_45 and k141_40_13) or (k141_126_45 and k141_41_52) or (k141_40_13 and k141_47_130) or (k141_41_52 and k141_47_130)

17. MS_1
   L-Homocysteine + 5 Methyltetrahydropteroyltri L glutamate C25H36N8O12 <=> Tetrahydropteroyltri L glutamate C24H34N8O12 + L-Methionine  (cytosol)
   Genes: k141_50_70

18. O acetylhomoserine  thiol  lyase, EC 2.5.1.49
   O Acetyl L homoserine + Hydrogen sulfide => Acetate + H+ + L-Homocysteine  (cytosol)
   Genes: k141_47_22 or k141_69_29

19. Homocysteine S-methyltransferase, EC 2.1.1.10
   S-Adenosyl-L-methionine + L-Homocysteine => S-Adenosyl-L-homocysteine + H+ + L-Methionine  (cytosol)
   Genes: k141_126_85 or k141_78_17

20. Methionine synthase, EC 2.1.1.13
   5-Methyltetrahydrofolate + L-Homocysteine => H+ + L-Methionine + 5,6,7,8-Tetrahydrofolate  (cytosol)
   Genes: k141_126_85

21. O succinylhomoserine lyase  H2S, EC 2.5.1.-, 2.5.1.48
   Hydrogen sulfide + O-Succinyl-L-homoserine <=> L-Homocysteine + Succinate + H+  (cytosol)
   Genes: k141_47_22 or k141_69_29

22. O-succinylhomoserine lyase (H2S), EC 2.5.1.-, 2.5.1.48
   Hydrogen sulfide + O-Succinyl-L-homoserine <=> H+ + L-Homocysteine + Succinate  (cytosol)
   Genes: k141_47_22

23. Cystathionine b-lyase, EC 4.4.1.8
   L-Cystathionine + H2O => L-Homocysteine + Ammonium + Pyruvate  (cytosol)
   Genes: k141_103_6 or k141_27_112 or k141_47_22

24. O-succinylhomoserine lyase (L-cysteine), EC 2.5.1.48
   L-Cysteine + O-Succinyl-L-homoserine => L-Cystathionine + H+ + Succinate  (cytosol)
   Genes: k141_47_22 or k141_69_29

25. Homoserine O trans acetylase, EC 2.3.1.31
   Acetyl-CoA + L-Homoserine => O Acetyl L homoserine + CoA  (cytosol)
   Genes: k141_47_22 or k141_73_13

26. Homoserine O-succinyltransferase, EC 2.3.1.46
   L-Homoserine + Succinyl-CoA => CoA + O-Succinyl-L-homoserine  (cytosol)
   Genes: k141_73_13

27. O succinylhomoserine lyase  elimination   reversible, EC 2.5.1.48, 4.2.99.9
   H2O + O-Succinyl-L-homoserine => 2-Oxobutanoate + H+ + Ammonium + Succinate  (cytosol)
   Genes: k141_47_22 or k141_69_29

Subsystem: Methionine Metabolism